One subsystem of AGORA2 Bacillus cereus LCT BC244, a genome-scale metabolic model of Bacillus cereus LCT BC244, version 2.01: 5 reactions and 4 genes.

- ATP + myo-inositol 1,3,4,6-tetrakisphosphate(8-) => ADP + H+ + myo-inositol 1,3,4,5,6-pentakisphosphate(10-) in the cytosol. ATP:1D-Myo-Inositol-1, 3, 4, 6-Tetrakisphosphate 5-Phosphotransferase (EC 2.7.1.140), encoded by WP_000603957.1 or UWI_RS0114455. Rhea 12720; KEGG R03478.
- H2O + 1D-myo-inositol 1-phosphate(2-) => myo-inositol + phosphate in the cytosol. Myo-Inositol 1-Phosphatase (EC 3.1.3.25), encoded by UWI_RS0105375. Rhea 27673; KEGG R01185; MetaNetX MNXR101570.
- H2O + 1D-myo-inositol 3-phosphate(2-) => myo-inositol + phosphate in the cytosol. Myo-Inositol 3-Phosphatase (EC 3.1.3.25), encoded by UWI_RS0105375. Rhea 30742; KEGG R01187; MetaNetX MNXR101574.
- H2O + 1D-myo-inositol 4-phosphate(2-) => myo-inositol + phosphate in the cytosol. Myo-Inositol 4-Phosphatase (EC 3.1.3.25), encoded by UWI_RS0105375. Rhea 30738; KEGG R01186; MetaNetX MNXR101579.
- ATP + 1-phosphatidyl-1D-myo-inositol 4-phosphate(3-) <=> ADP + H+ + phosphatidylinositol 4,5-bisphosphate in the cytosol. ATP:1-phosphatidyl-1D-myo-inositol-4-phosphate 5-phosphotransferase, encoded by WP_000836625.1.

Subsystem: Inositol phosphate metabolism